Exchange and demand reactions in an organism or community that the file does not name
Subsystem of B. fragilis ATCC 25285 (complicatedZ/CGP), a genome-scale metabolic model of an organism or community that the file does not name. It holds 65 reactions.

Boundary reactions, extracellular, both ways: H+; Adenosine; Fumarate; Urea; Succinate; Pb; Deoxyuridine; Cd2+; Cbl; Inosine; Cytidine; Cu2+; Thymidine; K+; Phosphate; Deoxyadenosine; Zn2+; Uridine; Deoxycytidine; Deoxyguanosine; Glucuronate; Deoxyinosine; D-Galacturonate; Fe2+; L-Lactate; Na+; Co2+; Guanosine; Hg2+; D-Malate; Mg; L-Fucose; Sulfate; Vitamin B12; Uracil; L-Lysine; Adenine; Calomide; Cl-; Oxalate; Formate; H2O; fe3; O2; Methanol; CO2; Enterobactin; Fe-enterochlin; PPi; L-Proline; chromate; Spermidine; Xylose; Butyro-betaine; Putrescine; XAN; BET; Mn2+; ARSENOBETAINE; crotonobetaine.
Boundary reactions, cytosol, leaves the system: S-Adenosyl-4-methylthio-2-oxobutanoate; Biomass; 5'-Deoxyadenosine; glycogen(n-1); p-Cresol.